One subsystem of AGORA2 Acinetobacter radioresistens TG02010, a genome-scale metabolic model of Acinetobacter radioresistens TG02010, version 2.01: 127 reactions and 114 genes.

reaction | equation | compartment | EC | gene rule | PMID
Demand for ATP, Cytosolic | ATP + Water => ADP + proton + hydrogenphosphate | cytosol | - | - | -
DNA replication | => DNA replication | cytosol | - | B802_RS0103650 and (B802_RS0110705 or B802_RS0105365) and B802_RS0111655 and B802_RS0110430 and (B802_RS0110690 or WP_005023820.1) and unknown gene and B802_RS0100715 and B802_RS0102010 and B802_RS0111660 and unknown gene and (WP_017400709.1 or B802_RS0103145) and B802_RS0110045 and unknown gene and B802_RS0110700 and (B802_RS0111355 or B802_RS0101280) and (B802_RS0105265 or gyrA [WP_010699842.1]) and (B802_RS0107865 or WP_017400950.1) and unknown gene and B802_RS0101635 and B802_RS0100420 and B802_RS0102730 and B802_RS0111725 and B802_RS0111715 | -
Protein biosynthesis | => Protein biosynthesis | cytosol | - | B802_RS0104095 and B802_RS0109565 and B802_RS0106280 and B802_RS0114070 and B802_RS0108320 and B802_RS0112550 and B802_RS0109200 and unknown gene and B802_RS0114215 and B802_RS0112185 and B802_RS0111630 and (B802_RS0102840 or B802_RS0112980) and B802_RS0108030 and B802_RS0106215 and B802_RS0106210 and B802_RS0106225 and B802_RS0112555 and B802_RS0114080 and B802_RS0105825 and B802_RS0107750 and B802_RS0104110 and B802_RS0111580 and B802_RS0102370 and B802_RS0106240 and B802_RS0106170 and B802_RS0108040 and B802_RS0106220 and B802_RS0103660 and B802_RS0104725 and B802_RS0108100 and B802_RS0110710 and B802_RS0111575 and B802_RS0105975 and B802_RS0106250 and B802_RS0106260 and B802_RS0110640 and B802_RS0114540 and B802_RS0105980 and B802_RS0106165 and B802_RS0110615 and B802_RS0106205 and unknown genes and B802_RS0108310 and B802_RS0106155 and B802_RS0105840 and B802_RS0114075 and B802_RS0104090 and B802_RS0106190 and B802_RS0114425 and B802_RS0103475 and B802_RS0106245 and B802_RS0102360 and B802_RS0106270 and B802_RS0108315 and B802_RS0106230 and B802_RS0103195 and B802_RS0106200 and (WP_005023891.1 or B802_RS0111520) and B802_RS0106185 and B802_RS0106235 and B802_RS0106180 and B802_RS0104055 and B802_RS0102690 and B802_RS0104155 and B802_RS0107235 and B802_RS0106175 and B802_RS0100200 and B802_RS0104115 and B802_RS0106160 and B802_RS0103200 and B802_RS0103595 and B802_RS0106150 and B802_RS0108045 and B802_RS0106195 and B802_RS0102365 and B802_RS0106265 | -
RNA transcription | => RNA transcription | cytosol | - | B802_RS0106965 and B802_RS0102375 and unknown gene and B802_RS0102585 and unknown gene and B802_RS0106275 and B802_RS0102380 and (B802_RS0110715 or WP_017401113.1) and unknown gene and B802_RS0105835 and (B802_RS0105610 or rnc [WP_005019370.1]) and (rpoD [WP_005015823.1] or B802_RS0107965) and B802_RS0111920 | -
Boundary reactions, cytosol, leaves the system: 4-Hydroxy-benzyl alcohol; 5-deoxyribose; S-Adenosyl-4-methylthio-2-oxobutanoate; Sodium; Biotin; 5-Deoxyadenosine; KDO(2)-lipid IV(A) with laurate; [ThiS protein].
Boundary reactions, extracellular space, both ways: 2-Hydroxyphenylacetate; 4-Aminobutanoate; 7-Aminoclonazepam; Malonate; L-cysteate(1-); Acetate; Acetoacetate; Acetaldehyde; D-alanine; L-alanine; L-alanyl-L-aspartate; L-alanyl-L-glutamine; L-alanyl-L-glutamate; L-alanylglycine; L-alanyl-L-histidine; L-alanyl-L-leucine; L-alanyl-L-threonine; Allantoin; 7-Amino Nitrozepam; L-asparagine; L-aspartate; Butyrate; butanesulfonate; calcium(2+); Cadmium; L-cysteinylglycine; Chloramphenicol; Choline; Chloride; Carbon dioxide; Co2+; Cu2+; Clonazepam; Ethanolamine; ethanesulfonate; Ethanol; Fe2+; Fe3+; Ferrichrome; Fumarate; L-glutamine; L-glutamate; Glycine; Glycyl-L-asparagine; Glycyl-L-aspartate; Gly-Cys; Glycyl-L-glutamine; Glycyl-L-glutamate; Glycylleucine; Glycyl-L-methionine; Glycylphenylalanine; Glycylproline; Glycyl-L-tyrosine; proton; Water; Hexadecanoate (n-C16:0); hexanesulfonate; Hg2+; L-histidine; Hypoxanthine; L-isoleucine; Isethionic acid; potassium; D-lactate; L-lactate; L-leucine; L-lysine; L-malate; methanol; D-Methionine; L-methionine; L-methionyl-L-alanine; L-methionine-R-sulfoxide; L-Methionine Sulfoxide; magnesium; Mn2+; 3-(n-Morpholino)Propanesulfonic Acid; Menaquinone 8; methanesulfonate; Sodium; Nicotinate; Nitrosochloramphenicol; Ammonium; Nitrite; Nitrate; Nitrazepam, Benzalin, Neozepam; O2; octadecanoate (n-C18:0); oxalate(2-); Lead; L-phenylalanine; Protoheme; hydrogenphosphate; Pimelate; (R)-Pantothenate; Diphosphate; L-proline; D-serine; L-serine; sulfate; Spermidine; Succinate; sulfoacetate; Taurine; L-tryptophan; thiosulfate(2-); tetradecanoate (n-C14:0); L-tyrosine; uracil; L-valine; Xanthine; Zinc.
Boundary reactions, cytosol, both ways: Produced biomass; Sulfur; Thiocarboxy-[ThiS protein].

Genes: B802_RS0103650, B802_RS0110705, B802_RS0105365, B802_RS0111655, B802_RS0110430, B802_RS0110690, WP_005023820.1, B802_RS0100715, B802_RS0102010, B802_RS0111660, WP_017400709.1, B802_RS0103145, B802_RS0110045, B802_RS0110700, B802_RS0111355, B802_RS0101280, B802_RS0105265, gyrA, B802_RS0107865, WP_017400950.1, B802_RS0101635, B802_RS0100420, B802_RS0102730, B802_RS0111725, B802_RS0111715, B802_RS0104095, B802_RS0109565, B802_RS0106280, B802_RS0114070, B802_RS0108320, B802_RS0112550, B802_RS0109200, B802_RS0114215, B802_RS0112185, B802_RS0111630, B802_RS0102840, B802_RS0112980, B802_RS0108030, B802_RS0106215, B802_RS0106210, B802_RS0106225, B802_RS0112555, B802_RS0114080, B802_RS0105825, B802_RS0107750, B802_RS0104110, B802_RS0111580, B802_RS0102370, B802_RS0106240, B802_RS0106170, B802_RS0108040, B802_RS0106220, B802_RS0103660, B802_RS0104725, B802_RS0108100, B802_RS0110710, B802_RS0111575, B802_RS0105975, B802_RS0106250, B802_RS0106260, B802_RS0110640, B802_RS0114540, B802_RS0105980, B802_RS0106165, B802_RS0110615, B802_RS0106205, B802_RS0108310, B802_RS0106155, B802_RS0105840, B802_RS0114075, B802_RS0104090, B802_RS0106190, B802_RS0114425, B802_RS0103475, B802_RS0106245, B802_RS0102360, B802_RS0106270, B802_RS0108315, B802_RS0106230, B802_RS0103195, B802_RS0106200, WP_005023891.1, B802_RS0111520, B802_RS0106185, B802_RS0106235, B802_RS0106180, B802_RS0104055, B802_RS0102690, B802_RS0104155, B802_RS0107235, B802_RS0106175, B802_RS0100200, B802_RS0104115, B802_RS0106160, B802_RS0103200, B802_RS0103595, B802_RS0106150, B802_RS0108045, B802_RS0106195, B802_RS0102365, B802_RS0106265, B802_RS0106965, B802_RS0102375, B802_RS0102585, B802_RS0106275, B802_RS0102380, B802_RS0110715, WP_017401113.1, B802_RS0105835, B802_RS0105610, rnc, rpoD, B802_RS0107965, B802_RS0111920

Subsystem: Exchange/demand reaction